One subsystem of AGORA 1.03 Vibrio mimicus MB-451, a genome-scale metabolic model of Vibrio mimicus MB-451: 28 reactions and 24 genes.

reaction | equation | compartment | EC | gene rule | PMID
oxidoreductase | 2-Octaprenyl-3-methyl-6-methoxy-1,4-benzoquinone + NADPH + O2 → H2O + NADP+ + 2-Octaprenyl-3-methyl-5-hydroxy-6-methoxy-1,4-benzoquinone | cytosol | - | g.2920.peg.374 or g.2920.peg.1306 | -
3-demethylubiquinone-9 3-o-methyltransferase | S-Adenosyl-L-methionine + 2-Octaprenyl-3-methyl-5-hydroxy-6-methoxy-1,4-benzoquinone ⇌ S-Adenosyl-L-homocysteine + Ubiquinone-8 | cytosol | - | g.2920.peg.95 | -
S-adenosylmethione:2-demthylmenaquinone methyltransferase (menaquinone 8) | 2-Demethylmenaquinone 8 + S-Adenosyl-L-methionine ⇌ S-Adenosyl-L-homocysteine + H+ + Menaquinone 8 | cytosol | - | g.2920.peg.1663 | -
2-heptaprenyl-1,4-naphthoquinone methyltransferase (EC 2.1.1.163) | S-Adenosyl-L-methionine + Demethylphylloquinone ⇌ S-Adenosyl-L-homocysteine + H+ + phylloquinone | cytosol | - | g.2920.peg.1663 | -
S-adenosylmethione:2-demthylmenaquinole methyltransferase (menaquinone 8) | 2-Demethylmenaquinol 8 + S-Adenosyl-L-methionine → S-Adenosyl-L-homocysteine + H+ + Menaquinol 8 | cytosol | 2.1.1.163 | 675806.3.peg.2591 | -
Chorismate pyruvate lyase | chorismate → 4-hydroxybenzoate + pyruvate | cytosol | 4.1.3.40 | 675806.3.peg.2602 | -
Hydroxybenzoate octaprenyltransferase | 4-hydroxybenzoate + all-trans-Octaprenyl diphosphate → 3-Octaprenyl-4-hydroxybenzoate + Diphosphate | cytosol | 2.5.1.39 | 675806.3.peg.2601 | -
Octaprenyl-hydroxybenzoate decarboxylase | 3-Octaprenyl-4-hydroxybenzoate + H+ → 2-Octaprenylphenol + CO2 | cytosol | 4.1.1.98 | 675806.3.peg.208 | -
R04987 | 2-Octaprenylphenol + H+ + NADPH + O2 → 2-Octaprenyl-6-hydroxyphenol + H2O + NADP+ | cytosol | - | g.2920.peg.1918 | -
2-octaprenyl-6-hydroxyphenol methylase | 2-Octaprenyl-6-hydroxyphenol + S-Adenosyl-L-methionine → 2-Octaprenyl-6-methoxyphenol + S-Adenosyl-L-homocysteine + H+ | cytosol | 2.1.1.222 | 675806.3.peg.1430 | -
2-octaprenyl-6-methoxyphenol hydroxylase | 2-Octaprenyl-6-methoxyphenol + O2 → 2-Octaprenyl-6-methoxy-1,4-benzoquinone + H2O | cytosol | - | g.2920.peg.1860 | -
2-octaprenyl-6-methoxyphenol hydroxylase | 2-Octaprenyl-6-methoxyphenol + 0.5 O2 → 2-Octaprenyl-6-methoxy-1,4-benzoquinol | cytosol | - | 675806.3.peg.271 | -
2-Octaprenyl-6-methoxy-benzoquinol methylase | 2-Octaprenyl-6-methoxy-1,4-benzoquinol + S-Adenosyl-L-methionine → 2-Octaprenyl-3-methyl-6-methoxy- 1,4-benzoquinol + S-Adenosyl-L-homocysteine + H+ | cytosol | 2.1.1.201 | 675806.3.peg.2591 | -
2-Octaprenyl-3-methyl-6-methoxy-1,4-benzoquinol hydroxylase | 2-Octaprenyl-3-methyl-6-methoxy- 1,4-benzoquinol + 0.5 O2 → 2-Octaprenyl-3-methyl-5-hydroxy-6-methoxy-1,4-benzoquinol | cytosol | - | 675806.3.peg.1748 or 675806.3.peg.272 | -
3-Dimethylubiquinonol 3-methyltransferase | 2-Octaprenyl-3-methyl-5-hydroxy-6-methoxy-1,4-benzoquinol + S-Adenosyl-L-methionine → S-Adenosyl-L-homocysteine + H+ + Ubiquinol-8 | cytosol | 2.1.1.64 | 675806.3.peg.1430 | -
2-Octaprenyl-3-methyl-6-methoxy-1,4-benzoquinol hydroxylase (anaerobic) | 2-Octaprenyl-3-methyl-6-methoxy- 1,4-benzoquinol + 2 ATP + 3 H2O + NAD+ → 2-Octaprenyl-3-methyl-5-hydroxy-6-methoxy-1,4-benzoquinol + 2 ADP + 3 H+ + NADH + 2 phosphate | cytosol | - | - | -
2-octaprenyl-6-methoxyphenol hydroxylase (anaerobic) | 2-Octaprenyl-6-methoxyphenol + 2 ATP + 3 H2O + NAD+ → 2-Octaprenyl-6-methoxy-1,4-benzoquinol + 2 ADP + 3 H+ + NADH + 2 phosphate | cytosol | - | - | -
2-Octaprenylphenol hydroxylase | 2-Octaprenylphenol + 0.5 O2 → 2-Octaprenyl-6-hydroxyphenol | cytosol | - | 675806.3.peg.2593 | -
2-Octaprenylphenol hydroxylase (anaerobic) | 2-Octaprenylphenol + 2 ATP + 3 H2O + NAD+ → 2-Octaprenyl-6-hydroxyphenol + 2 ADP + 3 H+ + NADH + 2 phosphate | cytosol | - | - | -
isochorismate synthase | chorismate ⇌ Isochorismate | cytosol | 5.4.4.2 | 675806.3.peg.738 | -
2-succinyl-5-enolpyruvyl-6-hydroxy-3-cyclohexene-1-carboxylic-acid synthase | 2-Oxoglutarate + H+ + Isochorismate → 2-Succinyl-5-enolpyruvyl-6-hydroxy-3-cyclohexene-1-carboxylate + CO2 | cytosol | - | 675806.3.peg.739 | -
2-succinyl-6-hydroxy-2,4-cyclohexadiene-1-carboxylate synthase | 2-Succinyl-5-enolpyruvyl-6-hydroxy-3-cyclohexene-1-carboxylate → 2-Succinyl-6-hydroxy-2,4-cyclohexadiene-1-carboxylate + pyruvate | cytosol | 4.2.99.20 | 675806.3.peg.740 | -
O-succinylbenzoate-CoA synthase | 2-Succinyl-6-hydroxy-2,4-cyclohexadiene-1-carboxylate → H2O + o-Succinylbenzoate | cytosol | 4.2.1.113 | 675806.3.peg.742 | -
o-succinylbenzoate-CoA ligase | ATP + CoA + o-Succinylbenzoate → AMP + Diphosphate + O-Succinylbenzoyl-CoA | cytosol | 6.2.1.26 | 675806.3.peg.743 | -
1,4-dihydroxy-2-naphthoyl-CoA synthase | H+ + O-Succinylbenzoyl-CoA → 1,4-Dihydroxy-2-naphthoyl-CoA + H2O | cytosol | - | 675806.3.peg.741 | -
1,4-dihydroxy-2-naphthoyl-CoA hydrolase | 1,4-Dihydroxy-2-naphthoyl-CoA + H2O → CoA + 1,4-Dihydroxy-2-naphthoate + H+ | cytosol | - | 675806.3.peg.3566 | -
1,4-dihydroxy-2-naphthoate octaprenyltransferase | 1,4-Dihydroxy-2-naphthoate + all-trans-Octaprenyl diphosphate → 2-Demethylmenaquinone 8 + CO2 + H+ + Diphosphate | cytosol | - | 675806.3.peg.79 | -
naphthoate synthase | O-Succinylbenzoyl-CoA → CoA + 1,4-Dihydroxy-2-naphthoate | cytosol | 4.1.3.36 | g.2920.peg.3397 | -

Genes: g.2920.peg.374, g.2920.peg.1306, g.2920.peg.1860, 675806.3.peg.2591, g.2920.peg.1663, 675806.3.peg.2602, 675806.3.peg.79, 675806.3.peg.741, 675806.3.peg.1430, g.2920.peg.95, 675806.3.peg.2601, 675806.3.peg.738, 675806.3.peg.3566, g.2920.peg.1918, g.2920.peg.3397, 675806.3.peg.1748, 675806.3.peg.272, 675806.3.peg.271, 675806.3.peg.208, 675806.3.peg.2593, 675806.3.peg.739, 675806.3.peg.740, 675806.3.peg.743, 675806.3.peg.742

Subsystem: Ubiquinone and other terpenoid-quinone biosynthesis